KBase model GCF_000175575.2: Nitrogen metabolism
Organism: Acidithiobacillus caldus ATCC 51756
3 reactions and 3 genes.
The model file names no subsystems; reactions are grouped by the subsystem or pathway that their identifiers have in BiGG, VMH, KEGG or MetaCyc, so a group may be only a fragment of its pathway.

1. carbonate hydro-lyase (carbon-dioxide-forming) (rxn00102_c0), EC 4.2.1.1
   H+ + H2CO3 <=> H2O + CO2  (cytosol)
   Genes: ACAty_RS07950
   KEGG R00132

2. nitric oxide, NAD(P)H2:oxygen oxidoreductase (rxn03990_c0), EC 1.14.12.17
   NADH + 2 O2 + 2 NO <=> NAD + H+ + 2 Nitrate  (cytosol)
   Genes: ACAty_RS08630 and ACAty_RS06365
   KEGG R05724

3. nitric oxide, NADPH2:oxygen oxidoreductase (rxn03991_c0), EC 1.14.12.17
   NADPH + 2 O2 + 2 NO <=> NADP + H+ + 2 Nitrate  (cytosol)
   Genes: ACAty_RS08630 and ACAty_RS06365
   KEGG R05725